A KEGG organism pathway
Organism: Caretta caretta (Loggerhead turtle) (Eukaryotes > Animals > Reptiles > Testudines) (part 3 of 3)
Projected from a reference pathway through KEGG orthologs, so not all of it need apply to this organism.

[Further reactions]
* L-2-Aminoadipate 6-semialdehyde <=> N6-(L-1,3-Dicarboxypropyl)-L-lysine. N6-(L-1,3-Dicarboxypropyl)-L-lysine + NAD+ + H2O <=> L-Glutamate + L-2-Aminoadipate 6-semialdehyde + NADH + H+ (R02313, EC 1.5.1.9). Catalysed by alpha-aminoadipic semialdehyde synthase: AASS (125630370).
* N6-(L-1,3-Dicarboxypropyl)-L-lysine <=> L-Lysine. N6-(L-1,3-Dicarboxypropyl)-L-lysine + NADP+ + H2O <=> L-Lysine + 2-Oxoglutarate + NADPH + H+ (R00716, EC 1.5.1.8). Catalysed by alpha-aminoadipic semialdehyde synthase: AASS.
* L-2-Aminoadipate <=> L-2-Aminoadipate 6-semialdehyde. L-2-Aminoadipate 6-semialdehyde + NAD+ + H2O <=> L-2-Aminoadipate + NADH + H+ (R03102, EC 1.2.1.31). Catalysed by aldehyde dehydrogenase family 7 member A1: ALDH7A1.
* L-2-Aminoadipate <=> L-2-Aminoadipate 6-semialdehyde. L-2-Aminoadipate 6-semialdehyde + NADP+ + H2O <=> L-2-Aminoadipate + NADPH + H+ (R03103, EC 1.2.1.31). Catalysed by aldehyde dehydrogenase family 7 member A1: ALDH7A1.
* Cephalosporin C <=> (7R)-7-(5-Carboxy-5-oxopentanoyl)aminocephalosporinate. Cephalosporin C + H2O + Oxygen <=> (7R)-7-(5-Carboxy-5-oxopentanoyl)aminocephalosporinate + Ammonia + Hydrogen peroxide (R07400, EC 1.4.3.3). Catalysed by D-amino-acid oxidase: DAO (125622932).
* S-Adenosyl-L-methionine <=> S-Adenosylmethioninamine. S-Adenosyl-L-methionine + H+ <=> S-Adenosylmethioninamine + CO2 (R00178, EC 4.1.1.50). Catalysed by S-adenosylmethionine decarboxylase: AMD1 (125634286).
* L-Arginine <=> Urea + L-Ornithine. L-Arginine + H2O <=> L-Ornithine + Urea (R00551, EC 3.5.3.1). Catalysed by arginase: ARG1 (125634173), ARG2 (125638386).
* L-Arginine <=> L-Citrulline. 2 L-Arginine + 4 Oxygen + 3 NADPH + 3 H+ <=> 2 Nitric oxide + 2 L-Citrulline + 3 NADP+ + 4 H2O (R00557, EC 1.14.13.39). Catalysed by nitric-oxide synthase, brain: NOS1 (125622860); nitric-oxide synthase, inducible: NOS2 (125623905); nitric-oxide synthase, endothelial: NOS3 (125632956).
* Propanoyl-CoA <=> (S)-Methylmalonyl-CoA. ATP + Propanoyl-CoA + HCO3- <=> ADP + Orthophosphate + (S)-Methylmalonyl-CoA (R01859, EC 6.4.1.3). Catalysed by propionyl-CoA carboxylase alpha subunit: PCCA (125638464); propionyl-CoA carboxylase beta subunit: PCCB (125642271).
* Isocitrate <=> 2-Oxoglutarate. Isocitrate + NAD+ <=> 2-Oxoglutarate + CO2 + NADH + H+ (R00709, EC 1.1.1.41). Catalysed by isocitrate dehydrogenase (NAD+): IDH3G (125628385), IDH3B (125635179), IDH3A (125643595).
* Isocitrate <=> Oxalosuccinate. Isocitrate + NADP+ <=> Oxalosuccinate + NADPH + H+ (R01899, EC 1.1.1.42). Catalysed by isocitrate dehydrogenase: IDH2 (125643393), IDH1 (125644800).
* Oxalosuccinate <=> 2-Oxoglutarate. Oxalosuccinate <=> 2-Oxoglutarate + CO2 (R00268, EC 1.1.1.42). Catalysed by isocitrate dehydrogenase: IDH2, IDH1.
* (S)-Malate <=> Fumarate. (S)-Malate <=> Fumarate + H2O (R01082, EC 4.2.1.2). Catalysed by fumarate hydratase, class II: FH (125631906).
* D-Glucose 1-phosphate <=> alpha-D-Glucose 6-phosphate (R00959, EC 5.4.2.2). Catalysed by phosphoglucomutase: PGM1 (125641760); phosphoglucomutase / phosphopentomutase: PGM2 (125636070).
* alpha-D-Glucose 6-phosphate <=> beta-D-Glucose 6-phosphate (R02739, EC 5.3.1.9). Catalysed by glucose-6-phosphate isomerase: GPI (125620557).
* beta-D-Glucose 6-phosphate <=> D-Glucono-1,5-lactone 6-phosphate. beta-D-Glucose 6-phosphate + NADP+ <=> D-Glucono-1,5-lactone 6-phosphate + NADPH + H+ (R02736, EC 1.1.1.363, 1.1.1.49). Catalysed by glucose-6-phosphate 1-dehydrogenase: G6PD (125628487); hexose-6-phosphate dehydrogenase: H6PD (125624206).
* D-Glucono-1,5-lactone 6-phosphate <=> 6-Phospho-D-gluconate. D-Glucono-1,5-lactone 6-phosphate + H2O <=> 6-Phospho-D-gluconate (R02035, EC 3.1.1.31). Catalysed by 6-phosphogluconolactonase: PGLS (125627684); hexose-6-phosphate dehydrogenase: H6PD.
* 6-Phospho-D-gluconate <=> D-Ribulose 5-phosphate. 6-Phospho-D-gluconate + NADP+ <=> D-Ribulose 5-phosphate + CO2 + NADPH + H+ (R01528, EC 1.1.1.44). Catalysed by 6-phosphogluconate dehydrogenase: PGD (125624398).
* 6-Phospho-D-gluconate <=> D-Ribulose 5-phosphate. 6-Phospho-D-gluconate + NAD+ <=> D-Ribulose 5-phosphate + CO2 + NADH + H+ (R10221, EC 1.1.1.343). Catalysed by 6-phosphogluconate dehydrogenase: PGD.
* beta-D-Glucose 6-phosphate <=> D-Glucono-1,5-lactone 6-phosphate. beta-D-Glucose 6-phosphate + NAD+ <=> D-Glucono-1,5-lactone 6-phosphate + NADH + H+ (R10907, EC 1.1.1.363). Catalysed by glucose-6-phosphate 1-dehydrogenase: G6PD.
* alpha-D-Glucose 6-phosphate <=> beta-D-Fructose 6-phosphate (R02740, EC 5.3.1.9). Catalysed by glucose-6-phosphate isomerase: GPI.
* alpha-D-Glucose 6-phosphate <=> D-Fructose 6-phosphate (R13199, EC 5.3.1.9). Catalysed by glucose-6-phosphate isomerase: GPI.
* D-Glucose 1-phosphate <=> D-Glucose 6-phosphate (R08639, EC 5.4.2.2). Catalysed by phosphoglucomutase: PGM1.
* D-Glucose 6-phosphate <=> D-Glucose. ATP + D-Glucose <=> ADP + D-Glucose 6-phosphate (R00299, EC 2.7.1.1, 2.7.1.2). Catalysed by hexokinase: HK2 (125626497), HK1 (125639752), 125639753, HK3 (125641257); glucokinase: GCK (125626430).
* D-Glucono-1,5-lactone <=> D-Gluconic acid. D-Glucono-1,5-lactone + H2O <=> D-Gluconic acid (R01519, EC 3.1.1.17). Catalysed by gluconolactonase: 125640647, RGN (125640662).
* D-Gluconic acid <=> 6-Phospho-D-gluconate. ATP + D-Gluconic acid <=> ADP + 6-Phospho-D-gluconate (R01737, EC 2.7.1.12). Catalysed by gluconokinase: IDNK (125637202).
* D-Glucose 6-phosphate <=> D-Glucose. D-Glucose 6-phosphate + H2O <=> D-Glucose + Orthophosphate (R00303, EC 3.1.3.9). Catalysed by glucose-6-phosphatase: 125626704, 125626705, 125626725, G6PC3 (125626878), G6PC2 (125645014).
* D-Glucose 6-phosphate <=> D-Fructose 6-phosphate (R00771, EC 5.3.1.9). Catalysed by glucose-6-phosphate isomerase: GPI.
* D-Glucose 6-phosphate <=> 1D-myo-Inositol 3-phosphate (R07324, EC 5.5.1.4). Catalysed by myo-inositol-1-phosphate synthase: ISYNA1 (125627077).
* 1D-myo-Inositol 3-phosphate <=> myo-Inositol. 1D-myo-Inositol 3-phosphate + H2O <=> myo-Inositol + Orthophosphate (R01187, EC 3.1.3.25). Catalysed by myo-inositol-1(or 4)-monophosphatase: IMPA2 (125632303), IMPA1 (125632595).
* Starch <=> D-Glucose 1-phosphate. Starch + Orthophosphate <=> Amylose + D-Glucose 1-phosphate (R02111, EC 2.4.1.1). Catalysed by glycogen phosphorylase: PYGB (125633241), PYGL (125637991), PYGM (125640234); glycogen debranching enzyme: AGL (125641080).
* Starch <=> Maltose + Dextrin. Starch <=> Dextrin + Maltose (R02112, EC 3.2.1.1). Catalysed by alpha-amylase: 125641008, 125641010.
* Maltodextrin <=> Maltose. Maltodextrin + H2O <=> Maltose (R11262, EC 3.2.1.1). Catalysed by alpha-amylase: 125641008, 125641010.
* alpha,alpha-Trehalose <=> D-Glucose. alpha,alpha-Trehalose + H2O <=> 2 D-Glucose (R00010, EC 3.2.1.28). Catalysed by alpha,alpha-trehalase: TREH (125625356).
* Succinate <=> Succinyl-CoA. GTP + Succinate + CoA <=> GDP + Orthophosphate + Succinyl-CoA (R00432, EC 6.2.1.4). Catalysed by succinyl-CoA synthetase alpha subunit: SUCLG1 (125636302); succinyl-CoA synthetase beta subunit: SUCLA2 (125636718), SUCLG2 (125639556).
* Succinate <=> Succinyl-CoA. ITP + Succinate + CoA <=> IDP + Orthophosphate + Succinyl-CoA (R00727, EC 6.2.1.4). Catalysed by succinyl-CoA synthetase alpha subunit: SUCLG1; succinyl-CoA synthetase beta subunit: SUCLA2, SUCLG2.
* Succinate <=> Fumarate. Quinone + Succinate <=> Hydroquinone + Fumarate (R02164, EC 1.3.5.1). Catalysed by succinate dehydrogenase (ubiquinone) flavoprotein subunit: SDHA (125631904); succinate dehydrogenase (ubiquinone) iron-sulfur subunit: SDHB (125624317); succinate dehydrogenase (ubiquinone) cytochrome b560 subunit: SDHC (125626197).
* L-Threonine <=> Glycine. L-Threonine <=> Glycine + Acetaldehyde (R00751, EC 4.1.2.48). Catalysed by threonine aldolase: 125621261.
* L-Threonine <=> 2-Oxobutanoate. L-Threonine <=> 2-Oxobutanoate + Ammonia (R00996, EC 4.3.1.19). Catalysed by threonine dehydratase: 125639659; L-serine/L-threonine ammonia-lyase: 125622762, SDSL.
* Fe-coproporphyrin III <=> Coproporphyrin III. Fe-coproporphyrin III + 2 H+ <=> Coproporphyrin III + Fe2+ (R11329, EC 4.99.1.9). Catalysed by protoporphyrin/coproporphyrin ferrochelatase: FECH.
* Aminofructose 6-phosphate <=> Iminoerythrose 4-phosphate. Aminofructose 6-phosphate + D-Ribose 5-phosphate <=> Iminoerythrose 4-phosphate + Sedoheptulose 7-phosphate (R06590, EC 2.2.1.1). Catalysed by transketolase: TKTL1, TKT.
* Cadaverine <=> 5-Aminopentanal. Cadaverine + H2O + Oxygen <=> 5-Aminopentanal + Ammonia + Hydrogen peroxide (R06740, EC 1.4.3.21). Catalysed by primary-amine oxidase: AOC3.
* AMP <=> ADP. ADP + H2O <=> AMP + Orthophosphate (R00122, EC 3.6.1.5). Catalysed by apyrase: 125623445, 125623616, 125623618, ENTPD3, ENTPD1.
* AMP <=> ADP. ATP + AMP <=> 2 ADP (R00127, EC 2.7.4.3). Catalysed by adenylate kinase: AK1 (125623501), AK8 (125623532), 125624369, AK2 (125624841), 125627810, AK7 (125638908), AK5 (125640825), AK4 (125641101); adenylate kinase: AK6 (125636485); adenylate/nucleoside-diphosphate kinase: AK9.
* AMP <=> IMP. AMP + H2O <=> IMP + Ammonia (R00181, EC 3.5.4.6). Catalysed by AMP deaminase: AMPD2 (125625058), AMPD1 (125625145), AMPD3 (125637762).
* IMP <=> 1-(5'-Phosphoribosyl)-5-formamido-4-imidazolecarboxamide. IMP + H2O <=> 1-(5'-Phosphoribosyl)-5-formamido-4-imidazolecarboxamide (R01127, EC 3.5.4.10). Catalysed by phosphoribosylaminoimidazolecarboxamide formyltransferase / IMP cyclohydrolase: ATIC (125644895).
* IMP <=> Xanthosine 5'-phosphate. IMP + NAD+ + H2O <=> Xanthosine 5'-phosphate + NADH + H+ (R01130, EC 1.1.1.205). Catalysed by IMP dehydrogenase: IMPDH1 (125623408), IMPDH2 (125640249).
* Xanthosine 5'-phosphate <=> Xanthine. Xanthosine 5'-phosphate + Diphosphate <=> Xanthine + 5-Phospho-alpha-D-ribose 1-diphosphate (R02142, EC 2.4.2.8). Catalysed by hypoxanthine phosphoribosyltransferase: HPRT1 (125642717).
* Xanthosine 5'-phosphate <=> Xanthosine. Xanthosine 5'-phosphate + H2O <=> Xanthosine + Orthophosphate (R02719, EC 3.1.3.5). Catalysed by 5'-nucleotidase: NT5C (125621722), NT5C1A (125624779), NT5C1B (125634596), 125636919, 125638505, NT5C2 (125640067), NT5M (125644413); 5'-nucleotidase: NT5E (125634408).
* Xanthosine <=> Xanthine. Xanthosine + Orthophosphate <=> Xanthine + alpha-D-Ribose 1-phosphate (R02297, EC 2.4.2.1). Catalysed by purine-nucleoside phosphorylase: PNP (125621965).
* AMP <=> ADP. Nucleoside triphosphate + AMP <=> NDP + ADP (R00333, EC 2.7.4.10). Catalysed by nucleoside-triphosphate--adenylate kinase: AK3 (125636810).
* L-Asparagine <=> L-Aspartate. L-Asparagine + H2O <=> L-Aspartate + Ammonia (R00485, EC 3.5.1.1). Catalysed by L-asparaginase / beta-aspartyl-peptidase: 125634449, ASRGL1 (125634780).
* Sulfate <=> Adenylyl sulfate. ATP + Sulfate <=> Diphosphate + Adenylyl sulfate (R00529, EC 2.7.7.4). Catalysed by 3'-phosphoadenosine 5'-phosphosulfate synthase: PAPSS1 (125635454), PAPSS2 (125639421).
* L-Asparagine <=> L-Aspartate. ATP + L-Aspartate + L-Glutamine + H2O <=> AMP + Diphosphate + L-Asparagine + L-Glutamate (R00578, EC 6.3.5.4). Catalysed by asparagine synthase (glutamine-hydrolysing): ASNS (125631463).
* N-Acetylornithine <=> L-Ornithine. N-Acetylornithine + H2O <=> Acetate + L-Ornithine (R00669, EC 3.5.1.14). Catalysed by aminoacylase: ACY1 (125639885).
* (S)-Lactate <=> Pyruvate. (S)-Lactate + NAD+ <=> Pyruvate + NADH + H+ (R00703, EC 1.1.1.27). Catalysed by L-lactate dehydrogenase: LDHB (125625006), 125639209.
* Ethanol <=> Acetaldehyde. Ethanol + NADP+ <=> Acetaldehyde + NADPH + H+ (R00746, EC 1.1.1.2). Catalysed by alcohol dehydrogenase (NADP+): AKR1A1 (125641441).
* Ethanol <=> Acetaldehyde. Ethanol + NAD+ <=> Acetaldehyde + NADH + H+ (R00754, EC 1.1.1.1). Catalysed by S-(hydroxymethyl)glutathione dehydrogenase / alcohol dehydrogenase: 125635254; alcohol dehydrogenase 1/7: 125635221, 125635231.
* 5-Phosphoribosylamine <=> 5-Phospho-alpha-D-ribose 1-diphosphate. 5-Phosphoribosylamine + Diphosphate + L-Glutamate <=> L-Glutamine + 5-Phospho-alpha-D-ribose 1-diphosphate + H2O (R01072, EC 2.4.2.14). Catalysed by amidophosphoribosyltransferase: PPAT (125635888).
* L-Leucine <=> 4-Methyl-2-oxopentanoate. L-Leucine + 2-Oxoglutarate <=> 4-Methyl-2-oxopentanoate + L-Glutamate (R01090, EC 2.6.1.42). Catalysed by branched-chain amino acid aminotransferase: BCAT1, BCAT2.
* Butanoyl-CoA <=> Crotonoyl-CoA. Butanoyl-CoA + FAD <=> FADH2 + Crotonoyl-CoA (R01175, EC 1.3.3.6, 1.3.8.1, 1.3.8.7). Catalysed by acyl-CoA oxidase: ACOX1, ACOX3; butyryl-CoA dehydrogenase: ACADS (125622884); acyl-CoA dehydrogenase: ACADM (125641249); short-chain 2-methylacyl-CoA dehydrogenase: ACADSB (125639353).
* alpha-D-Glucose <=> beta-D-Glucose (R01602, EC 5.1.3.3). Catalysed by aldose 1-epimerase: GALM (125633231).
* beta-D-Glucose <=> beta-D-Glucose 6-phosphate. ATP + beta-D-Glucose <=> ADP + beta-D-Glucose 6-phosphate (R01600, EC 2.7.1.1, 2.7.1.2). Catalysed by hexokinase: HK2, HK1, 125639753, HK3; glucokinase: GCK.
* beta-D-Glucose <=> beta-D-Glucose 6-phosphate. beta-D-Glucose + ADP <=> beta-D-Glucose 6-phosphate + AMP (R09086, EC 2.7.1.147). Catalysed by ADP-dependent glucokinase: ADPGK (125644000).
* alpha-D-Glucose <=> alpha-D-Glucose 6-phosphate. ATP + alpha-D-Glucose <=> ADP + alpha-D-Glucose 6-phosphate (R01786, EC 2.7.1.1, 2.7.1.2). Catalysed by hexokinase: HK2, HK1, 125639753, HK3; glucokinase: GCK.
* (S)-3-Hydroxybutanoyl-CoA <=> Acetoacetyl-CoA. (S)-3-Hydroxybutanoyl-CoA + NAD+ <=> Acetoacetyl-CoA + NADH + H+ (R01975, EC 1.1.1.35). Catalysed by 3-hydroxyacyl-CoA dehydrogenase: HADH (125635262); enoyl-CoA hydratase / 3-hydroxyacyl-CoA dehydrogenase / 3,2-trans-enoyl-CoA isomerase: EHHADH (125642408).
* 2-Hexaprenyl-3-methyl-5-hydroxy-6-methoxy-1,4-benzoquinone <=> Ubiquinone-6. 2-Hexaprenyl-3-methyl-5-hydroxy-6-methoxy-1,4-benzoquinone + S-Adenosyl-L-methionine <=> Ubiquinone-6 + S-Adenosyl-L-homocysteine (R02175, EC 2.1.1.64). Catalysed by polyprenyldihydroxybenzoate methyltransferase / 3-demethylubiquinol 3-O-methyltransferase: COQ3.
* Bilirubin <=> Bilirubin beta-diglucuronide. 2 UDP-glucuronate + Bilirubin <=> 2 UDP + Bilirubin beta-diglucuronide (R02389, EC 2.4.1.17). Catalysed by glucuronosyltransferase: 125635102, 125644954, 125644956.
* Bilirubin beta-diglucuronide <=> D-Urobilinogen. Bilirubin beta-diglucuronide + 2 H2O + 3 Reduced acceptor <=> D-Urobilinogen + 2 D-Glucuronate + 3 Acceptor (R04979, EC 3.2.1.31). Catalysed by beta-glucuronidase: GUSB (125623800).
* Bilirubin <=> Biliverdin. Bilirubin + NAD+ <=> Biliverdin + NADH + H+ (R02391, EC 1.3.1.24). Catalysed by biliverdin reductase: BLVRA (125631824); biliverdin reductase / flavin reductase: BLVRB (125628119).
* Bilirubin <=> Biliverdin. Bilirubin + NADP+ <=> Biliverdin + NADPH + H+ (R02393, EC 1.3.1.24). Catalysed by biliverdin reductase: BLVRA; biliverdin reductase / flavin reductase: BLVRB.
* Prunasin <=> Mandelonitrile. Prunasin + H2O <=> Mandelonitrile + D-Glucose (R02558, EC 3.2.1.21). Catalysed by beta-glucosidase: 125624642; beta-glucosidase: 125636115.
* Long-chain acyl-CoA <=> Long-chain fatty acid. Long-chain acyl-CoA + H2O <=> Long-chain fatty acid + CoA (R09450, EC 3.1.2.2). Catalysed by acyl-coenzyme A thioesterase 1/2/4: 125638868, 125638869, 125639123; acyl-coenzyme A thioesterase THEM4: 125625840; acyl-coenzyme A thioesterase 7: ACOT7 (125624359).
* Long-chain acyl-CoA <=> Long-chain alcohol. Long-chain acyl-CoA + 2 NADPH + 2 H+ <=> Long-chain alcohol + 2 NADP+ + CoA (R10104, EC 1.2.1.84). Catalysed by alcohol-forming fatty acyl-CoA reductase: FAR2 (125623898), FAR1 (125637889).
* Prunasin <=> Amygdalin. Prunasin + D-Glucose <=> Amygdalin + H2O (R02985, EC 3.2.1.21). Catalysed by beta-glucosidase: 125624642; beta-glucosidase: 125636115.
* (S)-3-Hydroxybutanoyl-CoA <=> Crotonoyl-CoA. (S)-3-Hydroxybutanoyl-CoA <=> Crotonoyl-CoA + H2O (R03026, EC 4.2.1.17). Catalysed by enoyl-CoA hydratase: ECHS1 (125640519); enoyl-CoA hydratase / 3-hydroxyacyl-CoA dehydrogenase / 3,2-trans-enoyl-CoA isomerase: EHHADH; enoyl-CoA hydratase / long-chain 3-hydroxyacyl-CoA dehydrogenase: HADHA (125634808).
* (S)-2-Methylbutanoyl-CoA <=> 2-Methylbut-2-enoyl-CoA. (S)-2-Methylbutanoyl-CoA + Acceptor <=> 2-Methylbut-2-enoyl-CoA + Reduced acceptor (R03172, EC 1.3.8.1, 1.3.8.5, 1.3.8.7). Catalysed by butyryl-CoA dehydrogenase: ACADS; acyl-CoA dehydrogenase: ACADM; short-chain 2-methylacyl-CoA dehydrogenase: ACADSB.
* Links (S)-2-Methylbutanoyl-CoA and CoA. (S)-2-Methylbutanoyl-CoA + Enzyme N6-(dihydrolipoyl)lysine <=> CoA + [Dihydrolipoyllysine-residue (2-methylpropanoyl)transferase] S-(2-methylbutanoyl)dihydrolipoyllysine (R03174, EC 2.3.1.168). Catalysed by 2-oxoisovalerate dehydrogenase E2 component (dihydrolipoyl transacylase): DBT (125641417).
* Lathosterol <=> 5alpha-Cholest-8-en-3beta-ol (R03353, EC 5.3.3.5). Catalysed by cholestenol Delta-isomerase: EBP.
* Calcidiol <=> Vitamin D3. Calcidiol + [Oxidized NADPH---hemoprotein reductase] + H2O <=> Vitamin D3 + [Reduced NADPH---hemoprotein reductase] + Oxygen (R03611, EC 1.14.14.24). Catalysed by vitamin D 25-hydroxylase: CYP2R1 (125638148).
* 5-Phosphoribosylamine <=> 5'-Phosphoribosylglycinamide. ATP + 5-Phosphoribosylamine + Glycine <=> ADP + Orthophosphate + 5'-Phosphoribosylglycinamide (R04144, EC 6.3.4.13). Catalysed by phosphoribosylamine--glycine ligase / phosphoribosylglycinamide formyltransferase / phosphoribosylformylglycinamidine cyclo-ligase: 125644196, 125644210.
* 5'-Phosphoribosylglycinamide <=> 5'-Phosphoribosyl-N-formylglycinamide. 10-Formyltetrahydrofolate + 5'-Phosphoribosylglycinamide <=> Tetrahydrofolate + 5'-Phosphoribosyl-N-formylglycinamide (R04325, EC 2.1.2.2). Catalysed by phosphoribosylamine--glycine ligase / phosphoribosylglycinamide formyltransferase / phosphoribosylformylglycinamidine cyclo-ligase: 125644196, 125644210.
* 5'-Phosphoribosyl-N-formylglycinamide <=> 2-(Formamido)-N1-(5'-phosphoribosyl)acetamidine. ATP + 5'-Phosphoribosyl-N-formylglycinamide + L-Glutamine + H2O <=> ADP + Orthophosphate + 2-(Formamido)-N1-(5'-phosphoribosyl)acetamidine + L-Glutamate (R04463, EC 6.3.5.3). Catalysed by phosphoribosylformylglycinamidine synthase: 125628592, 125628593.
* 2-(Formamido)-N1-(5'-phosphoribosyl)acetamidine <=> Aminoimidazole ribotide. ATP + 2-(Formamido)-N1-(5'-phosphoribosyl)acetamidine <=> ADP + Orthophosphate + Aminoimidazole ribotide (R04208, EC 6.3.3.1). Catalysed by phosphoribosylamine--glycine ligase / phosphoribosylglycinamide formyltransferase / phosphoribosylformylglycinamidine cyclo-ligase: 125644196, 125644210.
* 1-(5-Phospho-D-ribosyl)-5-amino-4-imidazolecarboxylate <=> Aminoimidazole ribotide. 1-(5-Phospho-D-ribosyl)-5-amino-4-imidazolecarboxylate <=> Aminoimidazole ribotide + CO2 (R04209, EC 4.1.1.21). Catalysed by phosphoribosylaminoimidazole carboxylase / phosphoribosylaminoimidazole-succinocarboxamide synthase: PAICS (125635887).
* 1-(5-Phospho-D-ribosyl)-5-amino-4-imidazolecarboxylate <=> 1-(5'-Phosphoribosyl)-5-amino-4-(N-succinocarboxamide)-imidazole. ATP + 1-(5-Phospho-D-ribosyl)-5-amino-4-imidazolecarboxylate + L-Aspartate <=> ADP + Orthophosphate + 1-(5'-Phosphoribosyl)-5-amino-4-(N-succinocarboxamide)-imidazole (R04591, EC 6.3.2.6). Catalysed by phosphoribosylaminoimidazole carboxylase / phosphoribosylaminoimidazole-succinocarboxamide synthase: PAICS.
* 1-(5'-Phosphoribosyl)-5-amino-4-(N-succinocarboxamide)-imidazole <=> 1-(5'-Phosphoribosyl)-5-amino-4-imidazolecarboxamide. 1-(5'-Phosphoribosyl)-5-amino-4-(N-succinocarboxamide)-imidazole <=> Fumarate + 1-(5'-Phosphoribosyl)-5-amino-4-imidazolecarboxamide (R04559, EC 4.3.2.2). Catalysed by adenylosuccinate lyase: ADSL (125629349).
* 1-(5'-Phosphoribosyl)-5-amino-4-imidazolecarboxamide <=> 1-(5'-Phosphoribosyl)-5-formamido-4-imidazolecarboxamide. 10-Formyltetrahydrofolate + 1-(5'-Phosphoribosyl)-5-amino-4-imidazolecarboxamide <=> Tetrahydrofolate + 1-(5'-Phosphoribosyl)-5-formamido-4-imidazolecarboxamide (R04560, EC 2.1.2.3). Catalysed by phosphoribosylaminoimidazolecarboxamide formyltransferase / IMP cyclohydrolase: ATIC.
* (2S,3S)-3-Hydroxy-2-methylbutanoyl-CoA <=> 2-Methylacetoacetyl-CoA. (2S,3S)-3-Hydroxy-2-methylbutanoyl-CoA + NAD+ <=> 2-Methylacetoacetyl-CoA + NADH + H+ (R04203, EC 1.1.1.178, 1.1.1.35). Catalysed by 3-hydroxyacyl-CoA dehydrogenase: HADH; enoyl-CoA hydratase / 3-hydroxyacyl-CoA dehydrogenase / 3,2-trans-enoyl-CoA isomerase: EHHADH; 3-hydroxyacyl-CoA dehydrogenase / 3-hydroxy-2-methylbutyryl-CoA dehydrogenase: HSD17B10 (125628021).
* (2S,3S)-3-Hydroxy-2-methylbutanoyl-CoA <=> 2-Methylbut-2-enoyl-CoA. (2S,3S)-3-Hydroxy-2-methylbutanoyl-CoA <=> 2-Methylbut-2-enoyl-CoA + H2O (R04204, EC 4.2.1.17). Catalysed by enoyl-CoA hydratase: ECHS1; enoyl-CoA hydratase / 3-hydroxyacyl-CoA dehydrogenase / 3,2-trans-enoyl-CoA isomerase: EHHADH; enoyl-CoA hydratase / long-chain 3-hydroxyacyl-CoA dehydrogenase: HADHA.
* Lathosterol <=> 7-Dehydrocholesterol. Lathosterol + 2 Ferrocytochrome b5 + Oxygen + 2 H+ <=> 7-Dehydrocholesterol + 2 Ferricytochrome b5 + 2 H2O (R07215, EC 1.14.19.20). Catalysed by Delta7-sterol 5-desaturase: SC5D.
* 1,7-Dimethylxanthine <=> 5-Acetylamino-6-formylamino-3-methyluracil (R07940, EC 2.3.1.5). Catalysed by arylamine N-acetyltransferase: NAT1 (125620893).
* 1,7-Dimethylxanthine <=> 1,7-Dimethyluric acid. 1,7-Dimethylxanthine + Oxygen + H2O <=> 1,7-Dimethyluric acid + Hydrogen peroxide (R07977, EC 1.17.3.2). Catalysed by xanthine dehydrogenase/oxidase: XDH (125633707).
* alpha-D-Glucose <=> alpha-D-Glucose 6-phosphate. alpha-D-Glucose + ADP <=> alpha-D-Glucose 6-phosphate + AMP (R09085, EC 2.7.1.147). Catalysed by ADP-dependent glucokinase: ADPGK.
* Very-long-chain (3R)-3-hydroxyacyl-CoA <=> Very-long-chain 3-oxoacyl-CoA. Very-long-chain (3R)-3-hydroxyacyl-CoA + NADP+ <=> Very-long-chain 3-oxoacyl-CoA + NADPH + H+ (R10826, EC 1.1.1.330). Catalysed by 17beta-estradiol 17-dehydrogenase / very-long-chain 3-oxoacyl-CoA reductase: 125629095, HSD17B12 (125637644).
* Very-long-chain (3R)-3-hydroxyacyl-CoA <=> Very-long-chain trans-2,3-dehydroacyl-CoA. Very-long-chain (3R)-3-hydroxyacyl-CoA <=> Very-long-chain trans-2,3-dehydroacyl-CoA + H2O (R10827, EC 4.2.1.134). Catalysed by very-long-chain (3R)-3-hydroxyacyl-CoA dehydratase: HACD1 (125631382), HACD4 (125636392), HACD3 (125643663), HACD2 (125644709).
* Very-long-chain trans-2,3-dehydroacyl-CoA <=> Very-long-chain acyl-CoA. Very-long-chain acyl-CoA + NADP+ <=> Very-long-chain trans-2,3-dehydroacyl-CoA + NADPH + H+ (R10828, EC 1.3.1.93). Catalysed by very-long-chain enoyl-CoA reductase: TECR (125627521), 125641778.
* UDP-glucose <=> D-Glucose 1-phosphate. UDP-glucose + H2O <=> UMP + D-Glucose 1-phosphate (R00287, EC 3.6.1.9). Catalysed by ectonucleotide pyrophosphatase/phosphodiesterase family member 1/3: ENPP1 (125634163), ENPP3 (125634171).
* UDP-glucose <=> D-Glucose 1-phosphate. UTP + D-Glucose 1-phosphate <=> Diphosphate + UDP-glucose (R00289, EC 2.7.7.9). Catalysed by UTP--glucose-1-phosphate uridylyltransferase: UGP2 (125633420).
* UDP-glucose <=> Amylose. UDP-glucose + Amylose <=> UDP + Amylose (R00292, EC 2.4.1.11). Catalysed by glycogen synthase: GYS1 (125628150), GYS2 (125630394); glycogenin: GYG2 (125640865), GYG1 (125642092).
* D-Fructose <=> D-Fructose 6-phosphate. ATP + D-Fructose <=> ADP + D-Fructose 6-phosphate (R00760, EC 2.7.1.1). Catalysed by hexokinase: HK2, HK1, 125639753, HK3.
* Sucrose <=> D-Fructose. Sucrose + H2O <=> D-Fructose + D-Glucose (R00801, EC 3.2.1.20). Catalysed by alpha-glucosidase: 125636362; maltase-glucoamylase: SI (125642869); lysosomal alpha-glucosidase: GAA (125621704), 125644269; neutral alpha-glucosidase C: GANC (125638791).
* (S)-3-Methyl-2-oxopentanoic acid + Enzyme N6-(lipoyl)lysine <=> [Dihydrolipoyllysine-residue (2-methylpropanoyl)transferase] S-(2-methylbutanoyl)dihydrolipoyllysine + CO2 (R04225, EC 1.2.4.4). Catalysed by 2-oxoisovalerate dehydrogenase E1 component subunit alpha: BCKDHA (125628069); 2-oxoisovalerate dehydrogenase E1 component subunit beta: BCKDHB (125634431).
* Episterol + 2 Ferrocytochrome b5 + Oxygen + 2 H+ <=> 5,7,24(28)-Ergostatrienol + 2 Ferricytochrome b5 + 2 H2O (R07505). Catalysed by Delta7-sterol 5-desaturase: SC5D.
* Enzyme N6-(dihydrolipoyl)lysine + NAD+ <=> Enzyme N6-(lipoyl)lysine + NADH + H+ (R07618, EC 1.8.1.4). Catalysed by dihydrolipoyl dehydrogenase: DLD.

[Other genes on the map]
* PDHX (125639113): dihydrolipoamide dehydrogenase-binding protein of pyruvate dehydrogenase complex [K13997]
* BPNT2 (125632477): Golgi-resident adenosine 3',5'-bisphosphate 3'-phosphatase isoform X1 [K15759; EC 3.1.3.7]

This pathway is Biosynthesis of secondary metabolites - Caretta caretta (Loggerhead turtle).
KEGG pathway ccay01110

[Modules complete in this genome]
* C10-C20 isoprenoid biosynthesis, non-plant eukaryotes (M00367)
* C5 isoprenoid biosynthesis, mevalonate pathway (M00095)
